Transport in an organism or community that the file does not name
Subsystem of NT5002 (franciscozorrilla/melanie_screen_GEMs), a genome-scale metabolic model of an organism or community that the file does not name. It holds 80 reactions and 74 genes.
The model file names no subsystems; reactions are grouped by the subsystem or pathway that their identifiers have in BiGG, VMH, KEGG or MetaCyc, so a group may be only a fragment of its pathway.

reaction | equation | compartment | EC | gene rule | PMID
2PGLYCt6: 2 Phosphoglycolate transport inout via proton symport | H+ [extracellular space] + 2-Phosphoglycolate [extracellular space] ⇌ 2-Phosphoglycolate [cytosol] + H+ [cytosol] | several | - | - | -
3AMPt6: 3  AMP transport inout via proton symport | 3'-AMP [extracellular space] + H+ [extracellular space] ⇌ H+ [cytosol] + 3'-AMP [cytosol] | several | - | - | -
3CMPt6: 3  CMP transport in via proton symport | 3'-cmp [extracellular space] + H+ [extracellular space] ⇌ H+ [cytosol] + 3'-cmp [cytosol] | several | - | - | -
3GMPt6: Guanosine 3  phsophate transport inout via proton symport | 3'-GMP [extracellular space] + H+ [extracellular space] ⇌ H+ [cytosol] + 3'-GMP [cytosol] | several | - | - | -
3UMPt6: 3  UMP transport in via proton symport | 3'-UMP [extracellular space] + H+ [extracellular space] ⇌ H+ [cytosol] + 3'-UMP [cytosol] | several | - | - | -
ADNt2: Adenosine transport in via proton symport | Adenosine [extracellular space] + H+ [extracellular space] → Adenosine [cytosol] + H+ [cytosol] | several | - | NZ_CP072255_1_2543 | -
ALAabc: L-alanine transport via ABC system | ATP [cytosol] + H2O [cytosol] + L-Alanine [extracellular space] → ADP [cytosol] + L-Alanine [cytosol] + H+ [cytosol] + Phosphate [cytosol] | several | - | NZ_CP072255_1_2631 | -
ARBt2r: L-arabinose transport via proton symport | L-Arabinose [extracellular space] + H+ [extracellular space] ⇌ L-Arabinose [cytosol] + H+ [cytosol] | several | - | NZ_CP072255_1_252 | -
ASNt2r: L asparagine reversible transport via proton symport | L-Asparagine [extracellular space] + H+ [extracellular space] ⇌ L-Asparagine [cytosol] + H+ [cytosol] | several | - | NZ_CP072255_1_3980 | -
ASPt2r: L aspartate reversible transport via proton symport | L-Aspartate [extracellular space] + H+ [extracellular space] ⇌ L-Aspartate [cytosol] + H+ [cytosol] | several | - | NZ_CP072255_1_3980 | -
CD2abc1: Cadmium transport out via ABC system | ATP [cytosol] + Cadmium [cytosol] + H2O [cytosol] → ADP [cytosol] + H+ [cytosol] + Phosphate [cytosol] + Cadmium [extracellular space] | several | 3.6.3.46 | NZ_CP072255_1_2479 | -
COabc: Cobalt transport via ABC system | ATP [cytosol] + H2O [cytosol] + Co2+ [extracellular space] → ADP [cytosol] + Co2+ [cytosol] + H+ [cytosol] + Phosphate [cytosol] | several | - | NZ_CP072255_1_1957 or NZ_CP072255_1_3976 or NZ_CP072255_1_413 or NZ_CP072255_1_525 | -
CRO4t3: Chromate transport out via proton antiport | H+ [extracellular space] + Chromate [cytosol] → H+ [cytosol] + Chromate [extracellular space] | several | - | NZ_CP072255_1_1194 | -
Cut1: Copper export via ATPase | ATP [cytosol] + Cu2+ [cytosol] + H2O [cytosol] → ADP [cytosol] + H+ [cytosol] + Phosphate [cytosol] + Cu2+ [extracellular space] | several | 3.6.3.4 | NZ_CP072255_1_34 | -
CYSGLYt2ir: Cys Gly transport in via symport | Cys-Gly [extracellular space] + H+ [extracellular space] → Cys-Gly [cytosol] + H+ [cytosol] | several | - | - | -
CYSTabc: L cystine transport via ABC system | ATP [cytosol] + H2O [cytosol] + L-Cystathionine [extracellular space] → ADP [cytosol] + L-Cystathionine [cytosol] + H+ [cytosol] + Phosphate [cytosol] | several | - | - | -
CYTDt2: Cytidine transport in via proton symport | Cytidine [extracellular space] + H+ [extracellular space] → Cytidine [cytosol] + H+ [cytosol] | several | - | NZ_CP072255_1_2543 | -
DALAt2r: D-alanine transport via proton symport | D-Alanine [extracellular space] + H+ [extracellular space] ⇌ D-Alanine [cytosol] + H+ [cytosol] | several | - | NZ_CP072255_1_2789 or NZ_CP072255_1_558 | -
DDCAt2pp: Dodecanoate transport via proton symport | Dodecanoate (n-C12:0) [periplasm] + H+ [periplasm] → Dodecanoate (n-C12:0) [cytosol] + H+ [cytosol] | several | - | - | -
DSERt2: D-serine transport via proton symport | H+ [extracellular space] + D-Serine [extracellular space] ⇌ H+ [cytosol] + D-Serine [cytosol] | several | - | NZ_CP072255_1_2789 | -
FE2abc: Iron (II) transport via ABC system | ATP [cytosol] + H2O [cytosol] + Fe2+ [extracellular space] → ADP [cytosol] + Fe2+ [cytosol] + H+ [cytosol] + Phosphate [cytosol] | several | - | NZ_CP072255_1_2211 or NZ_CP072255_1_2923 | -
FE3abc: Iron (III) transport via ABC system | ATP [cytosol] + H2O [cytosol] + Fe3+ [extracellular space] → ADP [cytosol] + Fe3+ [cytosol] + H+ [cytosol] + Phosphate [cytosol] | several | 3.6.3.30 | NZ_CP072255_1_1701 or NZ_CP072255_1_525 or NZ_CP072255_1_996 | -
FEDCabc: Iron  III  dicitrate transport via ABC system | ATP [cytosol] + H2O [cytosol] + 2 Citrate [extracellular space] + Fe3+ [extracellular space] → ADP [cytosol] + 2 Citrate [cytosol] + Fe3+ [cytosol] + H+ [cytosol] + Phosphate [cytosol] | several | - | NZ_CP072255_1_3483 or NZ_CP072255_1_6 | -
GALt2: D galactose transport in via proton symport | D-Galactose [extracellular space] + H+ [extracellular space] → D-Galactose [cytosol] + H+ [cytosol] | several | - | NZ_CP072255_1_1192 or NZ_CP072255_1_252 | -
GALTpts: Galactitol transport via PEP:Pyr PTS | Phosphoenolpyruvate [cytosol] + Galactitol [extracellular space] → Galactitol 1-phosphate [cytosol] + Pyruvate [cytosol] | several | - | NZ_CP072255_1_147 | -
GALURt2r: D-galacturonate transport via proton symport, reversible | D-Galacturonate [extracellular space] + H+ [extracellular space] ⇌ D-Galacturonate [cytosol] + H+ [cytosol] | several | - | NZ_CP072255_1_145 | -
GLCURt2r: D-glucuronate transport via proton symport, reversible | D-Glucuronate [extracellular space] + H+ [extracellular space] ⇌ D-Glucuronate [cytosol] + H+ [cytosol] | several | - | NZ_CP072255_1_145 | -
GLNabc: L-glutamine transport via ABC system | ATP [cytosol] + H2O [cytosol] + L-Glutamine [extracellular space] → ADP [cytosol] + L-Glutamine [cytosol] + H+ [cytosol] + Phosphate [cytosol] | several | 3.6.3.21 | NZ_CP072255_1_2547 or NZ_CP072255_1_2921 or NZ_CP072255_1_2997 or NZ_CP072255_1_3087 | -
GLUabc: L-glutamate transport via ABC system | ATP [cytosol] + H2O [cytosol] + L-Glutamate [extracellular space] → ADP [cytosol] + L-Glutamate [cytosol] + H+ [cytosol] + Phosphate [cytosol] | several | 3.6.3.21 | NZ_CP072255_1_2997 | -
GLUCAN2abc: Glucan transport via ATP transporter | ATP [cytosol] + H2O [cytosol] + Beta-1,3/1,4-glucan (Barley, n=6, Glc beta1->3,4 Glc) [extracellular space] → ADP [cytosol] + H+ [cytosol] + Phosphate [cytosol] + Beta-1,3/1,4-glucan (Barley, n=6, Glc beta1->3,4 Glc) [cytosol] | several | - | - | -
GLUCANabc: Glucan transport via ATP transporter | ATP [cytosol] + H2O [cytosol] + Beta-1,3/1,4-glucan (Barley, n=4, Glc beta1->3,4 Glc) [extracellular space] → ADP [cytosol] + H+ [cytosol] + Phosphate [cytosol] + Beta-1,3/1,4-glucan (Barley, n=4, Glc beta1->3,4 Glc) [cytosol] | several | - | - | -
GLY3Pt2: Glycerol 3 phosphate transport in via proton symport | Glycerol 3-phosphate [extracellular space] + H+ [extracellular space] → Glycerol 3-phosphate [cytosol] + H+ [cytosol] | several | - | NZ_CP072255_1_2428 | -
GLYBabc: Glycine betaine transport via ABC system | ATP [cytosol] + H2O [cytosol] + Glycine betaine [extracellular space] → ADP [cytosol] + Glycine betaine [cytosol] + H+ [cytosol] + Phosphate [cytosol] | several | - | NZ_CP072255_1_336 | -
GLYBt2r: Glycine betaine transport via proton symport, reversible | Glycine betaine [extracellular space] + H+ [extracellular space] ⇌ Glycine betaine [cytosol] + H+ [cytosol] | several | - | - | -
GLYC3Pt6: Glycerol-3-phosphate : phosphate antiporter | Phosphate [cytosol] + Glycerol 3-phosphate [extracellular space] → Glycerol 3-phosphate [cytosol] + Phosphate [extracellular space] | several | - | NZ_CP072255_1_2428 | -
HDCAt2pp: Hexadecanoate transport via proton symport | H+ [periplasm] + Hexadecanoate (n-C16:0) [periplasm] → H+ [cytosol] + Hexadecanoate (n-C16:0) [cytosol] | several | - | NZ_CP072255_1_3876 | -
HISabc: L-histidine transport via ABC system | ATP [cytosol] + H2O [cytosol] + L-Histidine [extracellular space] → ADP [cytosol] + H+ [cytosol] + L-Histidine [cytosol] + Phosphate [cytosol] | several | 3.6.3.21 | NZ_CP072255_1_786 | -
ILEabc: L-isoleucine transport via ABC system | ATP [cytosol] + H2O [cytosol] + L-Isoleucine [extracellular space] → ADP [cytosol] + H+ [cytosol] + L-Isoleucine [cytosol] + Phosphate [cytosol] | several | - | NZ_CP072255_1_2631 | -
INSt2: Inosine transport in via proton symport | H+ [extracellular space] + Inosine [extracellular space] → H+ [cytosol] + Inosine [cytosol] | several | - | NZ_CP072255_1_2543 | -
Kabc: Potassium ABC transporter | ATP [cytosol] + H2O [cytosol] + Potassium [extracellular space] → ADP [cytosol] + H+ [cytosol] + Potassium [cytosol] + Phosphate [cytosol] | several | 3.6.3.12 | NZ_CP072255_1_2953 or (NZ_CP072255_1_2952 and NZ_CP072255_1_2953) or (NZ_CP072255_1_2952 and NZ_CP072255_1_2953 and NZ_CP072255_1_2954) | -
LEUabc: L-leucine transport via ABC system | ATP [cytosol] + H2O [cytosol] + L-Leucine [extracellular space] → ADP [cytosol] + H+ [cytosol] + L-Leucine [cytosol] + Phosphate [cytosol] | several | - | NZ_CP072255_1_2631 | -
LMN2abc: Laminoribiose transport via ABC-transporter | ATP [cytosol] + H2O [cytosol] + Laminaribiose [extracellular space] → ADP [cytosol] + H+ [cytosol] + Phosphate [cytosol] + Laminaribiose [cytosol] | several | - | - | -
MALt10: Malate HNa lactate antiporter | L-Lactate [cytosol] + Sodium [cytosol] + 2 H+ [extracellular space] + L-Malate [extracellular space] → 2 H+ [cytosol] + L-Malate [cytosol] + L-Lactate [extracellular space] + Sodium [extracellular space] | several | - | NZ_CP072255_1_601 | -
MALt2r: L malate reversible transport via proton symport | H+ [extracellular space] + L-Malate [extracellular space] ⇌ H+ [cytosol] + L-Malate [cytosol] | several | - | NZ_CP072255_1_3980 | -
MALTTRabc: Maltotriose transport via ABC system | ATP [cytosol] + H2O [cytosol] + Maltotriose [extracellular space] → ADP [cytosol] + H+ [cytosol] + Maltotriose [cytosol] + Phosphate [cytosol] | several | 3.6.3 | - | -
MANTTRabc: Mannotetraose transport via ABC transporter | ATP [cytosol] + H2O [cytosol] + Mannotetraose [extracellular space] → ADP [cytosol] + H+ [cytosol] + Phosphate [cytosol] + Mannotetraose [cytosol] | several | - | - | -
METabc: L-methionine transport via ABC system | ATP [cytosol] + H2O [cytosol] + L-Methionine [extracellular space] → ADP [cytosol] + H+ [cytosol] + L-Methionine [cytosol] + Phosphate [cytosol] | several | - | NZ_CP072255_1_1211 or NZ_CP072255_1_2921 or NZ_CP072255_1_786 | -
MG2abc: Magnesium transport via ABC system | ATP [cytosol] + H2O [cytosol] + Magnesium [extracellular space] → ADP [cytosol] + H+ [cytosol] + Magnesium [cytosol] + Phosphate [cytosol] | several | 3.6.3.2 | NZ_CP072255_1_3205 | -
MGt5: Magnesium transport in/out via permease (no H+) | Magnesium [extracellular space] → Magnesium [cytosol] | several | - | NZ_CP072255_1_106 | -
MNabc: Manganese transport via ABC system | ATP [cytosol] + H2O [cytosol] + Mn2+ [extracellular space] → ADP [cytosol] + H+ [cytosol] + Mn2+ [cytosol] + Phosphate [cytosol] | several | 3.6.3.35 | NZ_CP072255_1_3404 and NZ_CP072255_1_3405 and NZ_CP072255_1_57 | -
MNt2: Manganese transport in via proton symport | H+ [extracellular space] + Mn2+ [extracellular space] → H+ [cytosol] + Mn2+ [cytosol] | several | - | NZ_CP072255_1_1060 | -
NADHNQR: NADH: quinone oxidoreductas, NQR-type | 4 H+ [cytosol] + Sodium [cytosol] + Nicotinamide adenine dinucleotide - reduced [cytosol] + Ubiquinone-8 [cytosol] → Nicotinamide adenine dinucleotide [cytosol] + Ubiquinol-8 [cytosol] + 3 H+ [periplasm] + Sodium [periplasm] | several | - | NZ_CP072255_1_1081 and NZ_CP072255_1_1082 and NZ_CP072255_1_1084 and NZ_CP072255_1_1085 and NZ_CP072255_1_1086 | -
NAt3_2: Sodium proton antiporter (H:NA is 2) | Sodium [cytosol] + 2 H+ [extracellular space] → 2 H+ [cytosol] + Sodium [extracellular space] | several | - | NZ_CP072255_1_1065 | -
NH4tpp_1: Ammonia ireversible transport (periplasm) | H+ [periplasm] + Ammonium [periplasm] → H+ [cytosol] + Ammonium [cytosol] | several | - | NZ_CP072255_1_1834 | -
NIabc: Nickel transport via ABC system | ATP [cytosol] + H2O [cytosol] + Nickel [extracellular space] → ADP [cytosol] + H+ [cytosol] + Nickel [cytosol] + Phosphate [cytosol] | several | 3.6.3.24 | NZ_CP072255_1_2156 or NZ_CP072255_1_3856 | -
PIabc: Phosphate transport via ABC system | ATP [cytosol] + H2O [cytosol] + Phosphate [extracellular space] → ADP [cytosol] + H+ [cytosol] + 2 Phosphate [cytosol] | several | 3.6.3.27 | NZ_CP072255_1_2099 or (NZ_CP072255_1_2099 and NZ_CP072255_1_2100 and NZ_CP072255_1_2101 and NZ_CP072255_1_2102) | -
PIt7: Phosphate transport in/out via three Na+ symporter | 3 Sodium [extracellular space] + Phosphate [extracellular space] → 3 Sodium [cytosol] + Phosphate [cytosol] | several | - | NZ_CP072255_1_3235 | -
PROabc: L-proline transport via ABC system | ATP [cytosol] + H2O [cytosol] + L-Proline [extracellular space] → ADP [cytosol] + H+ [cytosol] + Phosphate [cytosol] + L-Proline [cytosol] | several | - | NZ_CP072255_1_336 or NZ_CP072255_1_525 | -
PTRCabc: Putrescine transport via ABC system | ATP [cytosol] + H2O [cytosol] + Putrescine [extracellular space] → ADP [cytosol] + H+ [cytosol] + Phosphate [cytosol] + Putrescine [cytosol] | several | 3.6.3.31 | NZ_CP072255_1_970 | -
AGMPTRCtpp: Agmatine/putrescine antiporter (periplasm) | Putrescine [cytosol] + Agmatine [periplasm] ⇌ Agmatine [cytosol] + Putrescine [periplasm] | several | - | - | -
RAFFINt2: Raffinose transport in via proton symport | H+ [extracellular space] + Raffinose [extracellular space] → H+ [cytosol] + Raffinose [cytosol] | several | - | - | -
RNF: Ferredoxin:NAD oxidoreductase ( 2 protons traslocation) | 3 H+ [cytosol] + Nicotinamide adenine dinucleotide [cytosol] + Ferredoxin (reduced form 4:2) [cytosol] → Nicotinamide adenine dinucleotide - reduced [cytosol] + 2 H+ [extracellular space] + Ferredoxin (oxidized form 4:2) [cytosol] | several | - | NZ_CP072255_1_1506 and NZ_CP072255_1_1507 and NZ_CP072255_1_1508 and NZ_CP072255_1_1509 and NZ_CP072255_1_1510 and NZ_CP072255_1_1511 | -
SO4t2: Sulfate transport in via proton symport | H+ [extracellular space] + Sulfate [extracellular space] → H+ [cytosol] + Sulfate [cytosol] | several | - | NZ_CP072255_1_3574 | -
SPMDabc: Spermidine transport via ABC system | ATP [cytosol] + H2O [cytosol] + Spermidine [extracellular space] → ADP [cytosol] + H+ [cytosol] + Phosphate [cytosol] + Spermidine [cytosol] | several | 3.6.3.31 | NZ_CP072255_1_970 or (NZ_CP072255_1_969 and NZ_CP072255_1_970 and NZ_CP072255_1_971 and NZ_CP072255_1_972) | -
St: Sulfur diffusion | Sulfur [extracellular space] ⇌ Sulfur [cytosol] | several | - | none (spontaneous) | -
SULabc: Sulfate transport via ABC system | ATP [cytosol] + H2O [cytosol] + Sulfate [extracellular space] → ADP [cytosol] + H+ [cytosol] + Phosphate [cytosol] + Sulfate [cytosol] | several | 3.6.3.25 | NZ_CP072255_1_525 or NZ_CP072255_1_677 | -
THMDt2: Thymidine transport in via proton symport | H+ [extracellular space] + Thymidine [extracellular space] → H+ [cytosol] + Thymidine [cytosol] | several | - | NZ_CP072255_1_2543 | -
THMt6: Thymine transport inout via proton symport | H+ [extracellular space] + Thymine [extracellular space] ⇌ H+ [cytosol] + Thymine [cytosol] | several | - | - | -
THRt2r: L threonine reversible transport via proton symport | H+ [extracellular space] + L-Threonine [extracellular space] ⇌ H+ [cytosol] + L-Threonine [cytosol] | several | - | NZ_CP072255_1_1886 | -
TSULabc: Thiosulfate transport via ABC system | ATP [cytosol] + H2O [cytosol] + Thiosulfate [extracellular space] → ADP [cytosol] + H+ [cytosol] + Phosphate [cytosol] + Thiosulfate [cytosol] | several | 3.6.3.25 | NZ_CP072255_1_525 or NZ_CP072255_1_677 | -
VALabc: L-valine transport via ABC system | ATP [cytosol] + H2O [cytosol] + L-Valine [extracellular space] → ADP [cytosol] + H+ [cytosol] + Phosphate [cytosol] + L-Valine [cytosol] | several | - | NZ_CP072255_1_2631 | -
XYL3abc: Xylotriose ABC transport | ATP [cytosol] + H2O [cytosol] + Xylotriose [extracellular space] → ADP [cytosol] + H+ [cytosol] + Phosphate [cytosol] + Xylotriose [cytosol] | several | - | - | -
XYLANabc: Oligo-xylan ABC transport | ATP [cytosol] + H2O [cytosol] + Xylan (4 backbone units, 1 glcur side chain) [extracellular space] → ADP [cytosol] + H+ [cytosol] + Phosphate [cytosol] + Xylan (4 backbone units, 1 glcur side chain) [cytosol] | several | - | - | -
XYLBabc: Xylobiose ABC transport | ATP [cytosol] + H2O [cytosol] + Xylobiose [extracellular space] → ADP [cytosol] + H+ [cytosol] + Phosphate [cytosol] + Xylobiose [cytosol] | several | - | - | -
XYLt2: D-xylose transport in via proton symport | H+ [extracellular space] + D-Xylose [extracellular space] → H+ [cytosol] + D-Xylose [cytosol] | several | - | NZ_CP072255_1_1629 or NZ_CP072255_1_252 | -
ZNabc: Zinc transport via ABC system | ATP [cytosol] + H2O [cytosol] + Zinc [extracellular space] → ADP [cytosol] + H+ [cytosol] + Phosphate [cytosol] + Zinc [cytosol] | several | 3.6.3.5 | NZ_CP072255_1_1957 or NZ_CP072255_1_677 or (NZ_CP072255_1_3404 and NZ_CP072255_1_3405 and NZ_CP072255_1_57) | -
ACTNabc: Acetoin transport via ABC system | ATP [cytosol] + H2O [cytosol] + R Acetoin [extracellular space] → ADP [cytosol] + H+ [cytosol] + Phosphate [cytosol] + R Acetoin [cytosol] | several | - | NZ_CP072255_1_1765 and NZ_CP072255_1_3976 and NZ_CP072255_1_959 | -
ACTNabc1: Acetoin efflux  via ABC system | ATP [cytosol] + H2O [cytosol] + R Acetoin [cytosol] → ADP [cytosol] + H+ [cytosol] + Phosphate [cytosol] + R Acetoin [extracellular space] | several | - | NZ_CP072255_1_1765 and NZ_CP072255_1_3976 and NZ_CP072255_1_959 | -
RIBabc: D-ribose transport via ABC system | ATP [cytosol] + H2O [cytosol] + D-Ribose [extracellular space] → ADP [cytosol] + H+ [cytosol] + Phosphate [cytosol] + D-Ribose [cytosol] | several | 3.6.3.17 | NZ_CP072255_1_1787 or NZ_CP072255_1_401 or NZ_CP072255_1_525 or NZ_CP072255_1_975 | -
RIBabc1: D ribose transport out via ABC system | ATP [cytosol] + H2O [cytosol] + D-Ribose [cytosol] → ADP [cytosol] + H+ [cytosol] + Phosphate [cytosol] + D-Ribose [extracellular space] | several | - | NZ_CP072255_1_1787 | -

Genes: NZ_CP072255_1_1765, NZ_CP072255_1_3976, NZ_CP072255_1_959, NZ_CP072255_1_2543, NZ_CP072255_1_2631, NZ_CP072255_1_252, NZ_CP072255_1_3980, NZ_CP072255_1_2479, NZ_CP072255_1_1957, NZ_CP072255_1_413, NZ_CP072255_1_525, NZ_CP072255_1_1194, NZ_CP072255_1_34, NZ_CP072255_1_2789, NZ_CP072255_1_558, NZ_CP072255_1_2211, NZ_CP072255_1_2923, NZ_CP072255_1_1701, NZ_CP072255_1_996, NZ_CP072255_1_3483, NZ_CP072255_1_6, NZ_CP072255_1_1192, NZ_CP072255_1_147, NZ_CP072255_1_145, NZ_CP072255_1_2547, NZ_CP072255_1_2921, NZ_CP072255_1_2997, NZ_CP072255_1_3087, NZ_CP072255_1_2428, NZ_CP072255_1_336, NZ_CP072255_1_3876, NZ_CP072255_1_786, NZ_CP072255_1_2953, NZ_CP072255_1_2952, NZ_CP072255_1_2954, NZ_CP072255_1_601, NZ_CP072255_1_1211, NZ_CP072255_1_3205, NZ_CP072255_1_106, NZ_CP072255_1_3404, NZ_CP072255_1_3405, NZ_CP072255_1_57, NZ_CP072255_1_1060, NZ_CP072255_1_1081, NZ_CP072255_1_1082, NZ_CP072255_1_1084, NZ_CP072255_1_1085, NZ_CP072255_1_1086, NZ_CP072255_1_1065, NZ_CP072255_1_1834, NZ_CP072255_1_2156, NZ_CP072255_1_3856, NZ_CP072255_1_2099, NZ_CP072255_1_2100, NZ_CP072255_1_2101, NZ_CP072255_1_2102, NZ_CP072255_1_3235, NZ_CP072255_1_970, NZ_CP072255_1_1787, NZ_CP072255_1_401, NZ_CP072255_1_975, NZ_CP072255_1_1506, NZ_CP072255_1_1507, NZ_CP072255_1_1508, NZ_CP072255_1_1509, NZ_CP072255_1_1510, NZ_CP072255_1_1511, NZ_CP072255_1_3574, NZ_CP072255_1_969, NZ_CP072255_1_971, NZ_CP072255_1_972, NZ_CP072255_1_677, NZ_CP072255_1_1886, NZ_CP072255_1_1629